Metabolic pathways - Flavobacterium plurextorum (part 3 of 7)
KEGG pathway fplu01100
Organism: Flavobacterium plurextorum (Prokaryotes > Bacteria > Bacteroidota > Flavobacterium)
Projected from a reference pathway through KEGG orthologs, so not all of it need apply to this organism.

UDP-GalNAcA biosynthesis, UDP-GlcNAc => UDP-GalNAcA (module M01036, complete in this genome):
Step 2: UDP-N-acetyl-2-amino-2-deoxy-D-glucuronate <=> UDP-N-acetyl-D-galactosaminuronic acid (R08706, EC 5.1.3.45). Catalysed by UDP-N-acetylglucosamine/UDP-N-acetyl-alpha-D-glucosaminouronate 4-epimerase: NLG42_01640.
Step 3: From the substrate of step 1: UDP-N-acetyl-alpha-D-glucosamine <=> UDP-N-acetyl-D-galactosamine (R00418, EC 5.1.3.7). Catalysed by UDP-N-acetylglucosamine/UDP-N-acetyl-alpha-D-glucosaminouronate 4-epimerase: NLG42_01640.
Step 4: UDP-N-acetyl-D-galactosamine <=> UDP-N-acetyl-D-galactosaminuronic acid. UDP-N-acetyl-D-galactosamine + 2 NAD+ + H2O <=> UDP-N-acetyl-D-galactosaminuronic acid + 2 NADH + 2 H+ (R06894, EC 1.1.1.-). Catalysed by UDP-N-acetyl-D-glucosamine/UDP-N-acetyl-D-galactosamine dehydrogenase: NLG42_01625.

Zeaxanthin biosynthesis, lycopene => beta-carotene => zeaxanthin (module M01045, complete in this genome):
Step 1: Lycopene <=> gamma-Carotene (R05341, EC 5.5.1.19). Catalysed by lycopene beta-cyclase: NLG42_04270.
Step 2: gamma-Carotene <=> beta-Carotene (R03824, EC 5.5.1.19). Catalysed by lycopene beta-cyclase: NLG42_04270.
Step 3: beta-Carotene => beta-Cryptoxanthin. beta-Carotene + 2 Reduced ferredoxin + H+ + Oxygen <=> beta-Cryptoxanthin + 2 Oxidized ferredoxin + H2O (R07558, EC 1.14.15.24). Catalysed by beta-carotene 3-hydroxylase: NLG42_00350.
Step 4: beta-Cryptoxanthin => Zeaxanthin. beta-Cryptoxanthin + 2 Reduced ferredoxin + H+ + Oxygen <=> Zeaxanthin + 2 Oxidized ferredoxin + H2O (R07559, EC 1.14.15.24). Catalysed by beta-carotene 3-hydroxylase: NLG42_00350.

Serine biosynthesis, glycerate-3P => serine (module M00020, complete in this genome):
Step 1: 3-Phospho-D-glycerate <=> 3-Phosphonooxypyruvate. 3-Phospho-D-glycerate + NAD+ <=> 3-Phosphonooxypyruvate + NADH + H+ (R01513, EC 1.1.1.95). Catalysed by D-3-phosphoglycerate dehydrogenase / 2-oxoglutarate reductase: NLG42_03980, NLG42_12795.
Step 2: 3-Phosphonooxypyruvate <=> O-Phospho-L-serine. O-Phospho-L-serine + 2-Oxoglutarate <=> 3-Phosphonooxypyruvate + L-Glutamate (R04173, EC 2.6.1.52). Catalysed by phosphoserine aminotransferase: serC (NLG42_12800).
Step 3: O-Phospho-L-serine <=> L-Serine. O-Phospho-L-serine + H2O <=> L-Serine + Orthophosphate (R00582, EC 3.1.3.3). Catalysed by phosphoserine phosphatase: serB (NLG42_08300).

C10-C20 isoprenoid biosynthesis, bacteria (module M00364, complete in this genome):
Step 1: Dimethylallyl diphosphate + Isopentenyl diphosphate <=> Geranyl diphosphate. Dimethylallyl diphosphate + Isopentenyl diphosphate <=> Diphosphate + Geranyl diphosphate (R01658, EC 2.5.1.1). Catalysed by geranylgeranyl diphosphate synthase, type II: NLG42_05940.
Step 2: Geranyl diphosphate + Isopentenyl diphosphate <=> trans,trans-Farnesyl diphosphate. Geranyl diphosphate + Isopentenyl diphosphate <=> Diphosphate + trans,trans-Farnesyl diphosphate (R02003, EC 2.5.1.10). Catalysed by geranylgeranyl diphosphate synthase, type II: NLG42_05940.
Step 3: trans,trans-Farnesyl diphosphate + Isopentenyl diphosphate <=> Geranylgeranyl diphosphate. trans,trans-Farnesyl diphosphate + Isopentenyl diphosphate <=> Diphosphate + Geranylgeranyl diphosphate (R02061, EC 2.5.1.29). Catalysed by geranylgeranyl diphosphate synthase, type II: NLG42_05940.

Proline biosynthesis, glutamate => proline (module M00015, complete in this genome):
Step 1: L-Glutamate <=> L-Glutamyl 5-phosphate. ATP + L-Glutamate <=> ADP + L-Glutamyl 5-phosphate (R00239, EC 2.7.2.11). Catalysed by glutamate 5-kinase: proB (NLG42_17255).
Step 2: L-Glutamyl 5-phosphate <=> L-Glutamate 5-semialdehyde. L-Glutamate 5-semialdehyde + Orthophosphate + NADP+ <=> L-Glutamyl 5-phosphate + NADPH + H+ (R03313, EC 1.2.1.41). Catalysed by glutamate-5-semialdehyde dehydrogenase: NLG42_17260.
Step 3: L-Glutamate 5-semialdehyde <=> (S)-1-Pyrroline-5-carboxylate. L-Glutamate 5-semialdehyde <=> (S)-1-Pyrroline-5-carboxylate + H2O (R03314). Non-enzymatic.
Step 4: (S)-1-Pyrroline-5-carboxylate <=> L-Proline. Reaction R01251 (proC), as in step 3 of module M00972.

Phosphatidylethanolamine (PE) biosynthesis, PA => PS => PE (module M00093, complete in this genome):
Step 1: Phosphatidate <=> CDP-diacylglycerol. CTP + Phosphatidate <=> Diphosphate + CDP-diacylglycerol (R01799, EC 2.7.7.41). Catalysed by phosphatidate cytidylyltransferase: NLG42_13450.
Step 2: CDP-diacylglycerol <=> Phosphatidylserine. CDP-diacylglycerol + L-Serine <=> CMP + Phosphatidylserine (R01800, EC 2.7.8.8). Catalysed by CDP-diacylglycerol---serine O-phosphatidyltransferase: NLG42_01405.
Step 3: Phosphatidylserine <=> Phosphatidylethanolamine. Phosphatidylserine <=> Phosphatidylethanolamine + CO2 (R02055, EC 4.1.1.65). Catalysed by phosphatidylserine decarboxylase: NLG42_13445.

Glycogen biosynthesis, glucose-1P => glycogen/starch (module M00854, complete in this genome):
Step 1: D-Glucose 1-phosphate <=> UDP-glucose. Reaction R00289. No gene is listed for this step.
Step 2: UDP-glucose <=> Amylose. Reaction R00292. No gene is listed for this step.
Step 3: From the substrate of step 1: D-Glucose 1-phosphate <=> ADP-glucose. ATP + D-Glucose 1-phosphate <=> Diphosphate + ADP-glucose (R00948, EC 2.7.7.27). Catalysed by glucose-1-phosphate adenylyltransferase: NLG42_14970.
Step 4: ADP-glucose <=> Amylose. ADP-glucose + Amylose <=> ADP + Amylose (R02421, EC 2.4.1.21). Catalysed by starch synthase: NLG42_03905, NLG42_14965.
Step 5: Amylose <=> Starch (R02110, EC 2.4.1.18). Catalysed by 1,4-alpha-glucan branching enzyme: glgB (NLG42_14975).

Phosphate acetyltransferase-acetate kinase pathway, acetyl-CoA => acetate (module M00579, complete in this genome):
Step 1: Acetyl-CoA <=> Acetyl phosphate. Acetyl-CoA + Orthophosphate <=> CoA + Acetyl phosphate (R00230, EC 2.3.1.8). Catalysed by phosphate acetyltransferase: pta (NLG42_14440).
Step 2: Acetyl phosphate <=> Acetate. ATP + Acetate <=> ADP + Acetyl phosphate (R00315, EC 2.7.2.1). Catalysed by acetate kinase: NLG42_14445.

beta-Oxidation (module M00087, partly present):
Step 1: Palmitoyl-CoA <=> trans-Hexadec-2-enoyl-CoA. Palmitoyl-CoA + FAD <=> trans-Hexadec-2-enoyl-CoA + FADH2 (R01279, EC 1.3.3.6). Catalysed by acyl-CoA oxidase: NLG42_17090.
Step 2: trans-Hexadec-2-enoyl-CoA <=> (S)-3-Hydroxyhexadecanoyl-CoA. Reaction R04738. No gene is listed for this step.
Step 3: (S)-3-Hydroxyhexadecanoyl-CoA <=> 3-Oxopalmitoyl-CoA. (S)-3-Hydroxyhexadecanoyl-CoA + NAD+ <=> 3-Oxopalmitoyl-CoA + NADH + H+ (R04737, EC 1.1.1.35). Catalysed by 3-hydroxyacyl-CoA dehydrogenase: NLG42_22770.
Step 4: 3-Oxopalmitoyl-CoA <=> Tetradecanoyl-CoA + Acetyl-CoA. Tetradecanoyl-CoA + Acetyl-CoA <=> CoA + 3-Oxopalmitoyl-CoA (R03991, EC 2.3.1.16). Catalysed by acetyl-CoA acyltransferase: NLG42_22775.
Step 5: Tetradecanoyl-CoA <=> trans-Tetradec-2-enoyl-CoA. Tetradecanoyl-CoA + FAD <=> trans-Tetradec-2-enoyl-CoA + FADH2 (R03990, EC 1.3.3.6). Catalysed by acyl-CoA oxidase: NLG42_17090.
Step 6: trans-Tetradec-2-enoyl-CoA <=> (S)-3-Hydroxytetradecanoyl-CoA. Reaction R04740. No gene is listed for this step.
Step 7: (S)-3-Hydroxytetradecanoyl-CoA <=> 3-Oxotetradecanoyl-CoA. (S)-3-Hydroxytetradecanoyl-CoA + NAD+ <=> 3-Oxotetradecanoyl-CoA + NADH (R04739, EC 1.1.1.35). Catalysed by 3-hydroxyacyl-CoA dehydrogenase: NLG42_22770.
Step 8: 3-Oxotetradecanoyl-CoA <=> Lauroyl-CoA + Acetyl-CoA. Lauroyl-CoA + Acetyl-CoA <=> CoA + 3-Oxotetradecanoyl-CoA (R03858, EC 2.3.1.16). Catalysed by acetyl-CoA acyltransferase: NLG42_22775.
Step 9: Lauroyl-CoA <=> 2-trans-Dodecenoyl-CoA. Lauroyl-CoA + FAD <=> 2-trans-Dodecenoyl-CoA + FADH2 (R03857, EC 1.3.3.6). Catalysed by acyl-CoA oxidase: NLG42_17090.
Step 10: 2-trans-Dodecenoyl-CoA <=> (S)-3-Hydroxydodecanoyl-CoA. Reaction R04170. No gene is listed for this step.
Step 11: (S)-3-Hydroxydodecanoyl-CoA <=> 3-Oxododecanoyl-CoA. (S)-3-Hydroxydodecanoyl-CoA + NAD+ <=> 3-Oxododecanoyl-CoA + NADH + H+ (R04741, EC 1.1.1.35). Catalysed by 3-hydroxyacyl-CoA dehydrogenase: NLG42_22770.
Step 12: 3-Oxododecanoyl-CoA <=> Decanoyl-CoA + Acetyl-CoA. Decanoyl-CoA + Acetyl-CoA <=> CoA + 3-Oxododecanoyl-CoA (R04742, EC 2.3.1.16). Catalysed by acetyl-CoA acyltransferase: NLG42_22775.
Step 13: Decanoyl-CoA <=> trans-Dec-2-enoyl-CoA. Decanoyl-CoA + FAD <=> trans-Dec-2-enoyl-CoA + FADH2 (R04754, EC 1.3.3.6). Catalysed by acyl-CoA oxidase: NLG42_17090.
Step 14: trans-Dec-2-enoyl-CoA <=> (S)-Hydroxydecanoyl-CoA. Reaction R04744. No gene is listed for this step.
Step 15: (S)-Hydroxydecanoyl-CoA <=> 3-Oxodecanoyl-CoA. (S)-Hydroxydecanoyl-CoA + NAD+ <=> 3-Oxodecanoyl-CoA + NADH + H+ (R04743, EC 1.1.1.35). Catalysed by 3-hydroxyacyl-CoA dehydrogenase: NLG42_22770.
Step 16: 3-Oxodecanoyl-CoA <=> Octanoyl-CoA + Acetyl-CoA. Octanoyl-CoA + Acetyl-CoA <=> CoA + 3-Oxodecanoyl-CoA (R03778, EC 2.3.1.16). Catalysed by acetyl-CoA acyltransferase: NLG42_22775.
Step 17: Octanoyl-CoA <=> trans-Oct-2-enoyl-CoA. Octanoyl-CoA + FAD <=> trans-Oct-2-enoyl-CoA + FADH2 (R03777, EC 1.3.3.6). Catalysed by acyl-CoA oxidase: NLG42_17090.
Step 18: trans-Oct-2-enoyl-CoA <=> (S)-3-Hydroxyoctanoyl-CoA. Reaction R04746. No gene is listed for this step.
Step 19: (S)-3-Hydroxyoctanoyl-CoA <=> 3-Oxooctanoyl-CoA. (S)-3-Hydroxyoctanoyl-CoA + NAD+ <=> 3-Oxooctanoyl-CoA + NADH + H+ (R04745, EC 1.1.1.35). Catalysed by 3-hydroxyacyl-CoA dehydrogenase: NLG42_22770.
Step 20: 3-Oxooctanoyl-CoA <=> Hexanoyl-CoA + Acetyl-CoA. Hexanoyl-CoA + Acetyl-CoA <=> CoA + 3-Oxooctanoyl-CoA (R04747, EC 2.3.1.16). Catalysed by acetyl-CoA acyltransferase: NLG42_22775.
Step 21: Hexanoyl-CoA <=> trans-Hex-2-enoyl-CoA. Hexanoyl-CoA + FAD <=> trans-Hex-2-enoyl-CoA + FADH2 (R04751, EC 1.3.3.6). Catalysed by acyl-CoA oxidase: NLG42_17090.
Step 22: trans-Hex-2-enoyl-CoA <=> (S)-Hydroxyhexanoyl-CoA. Reaction R04749. No gene is listed for this step.
Step 23: (S)-Hydroxyhexanoyl-CoA <=> 3-Oxohexanoyl-CoA. (S)-Hydroxyhexanoyl-CoA + NAD+ <=> 3-Oxohexanoyl-CoA + NADH + H+ (R04748, EC 1.1.1.35). Catalysed by 3-hydroxyacyl-CoA dehydrogenase: NLG42_22770.
Step 24: 3-Oxohexanoyl-CoA <=> Butanoyl-CoA + Acetyl-CoA. Acetyl-CoA + Butanoyl-CoA <=> CoA + 3-Oxohexanoyl-CoA (R01177, EC 2.3.1.16, 2.3.1.9). Catalysed by acetyl-CoA C-acetyltransferase: NLG42_21860, NLG42_22145; acetyl-CoA acyltransferase: NLG42_22775.
Step 25: Butanoyl-CoA <=> Crotonoyl-CoA. Butanoyl-CoA + FAD <=> FADH2 + Crotonoyl-CoA (R01175, EC 1.3.3.6). Catalysed by acyl-CoA oxidase: NLG42_17090.
Step 26: Crotonoyl-CoA <=> (S)-3-Hydroxybutanoyl-CoA. (S)-3-Hydroxybutanoyl-CoA <=> Crotonoyl-CoA + H2O (R03026, EC 4.2.1.150). Catalysed by short-chain-enoyl-CoA hydratase: NLG42_04320.
Step 27: (S)-3-Hydroxybutanoyl-CoA <=> Acetoacetyl-CoA. (S)-3-Hydroxybutanoyl-CoA + NAD+ <=> Acetoacetyl-CoA + NADH + H+ (R01975, EC 1.1.1.35). Catalysed by 3-hydroxyacyl-CoA dehydrogenase: NLG42_22770.
Step 28: Acetoacetyl-CoA <=> Acetyl-CoA. 2 Acetyl-CoA <=> CoA + Acetoacetyl-CoA (R00238, EC 2.3.1.16, 2.3.1.9). Catalysed by acetyl-CoA C-acetyltransferase: NLG42_21860, NLG42_22145; acetyl-CoA acyltransferase: NLG42_22775.

Tetrahydrofolate biosynthesis, GTP => THF (module M00126, partly present):
Step 1: GTP <=> Formamidopyrimidine nucleoside triphosphate. GTP + H2O <=> Formamidopyrimidine nucleoside triphosphate (R00428, EC 3.5.4.16). Catalysed by GTP cyclohydrolase IA: folE (NLG42_11830).
Step 2: Formamidopyrimidine nucleoside triphosphate <=> 2,5-Diaminopyrimidine nucleoside triphosphate. Formamidopyrimidine nucleoside triphosphate + H2O <=> 2,5-Diaminopyrimidine nucleoside triphosphate + Formate (R05046, EC 3.5.4.16). Catalysed by GTP cyclohydrolase IA: folE.
Step 3: 2,5-Diaminopyrimidine nucleoside triphosphate <=> 2,5-Diamino-6-(5'-triphosphoryl-3',4'-trihydroxy-2'-oxopentyl)-amino-4-oxopyrimidine (R05048, EC 3.5.4.16). Catalysed by GTP cyclohydrolase IA: folE.
Step 4: 2,5-Diamino-6-(5'-triphosphoryl-3',4'-trihydroxy-2'-oxopentyl)-amino-4-oxopyrimidine <=> 7,8-Dihydroneopterin 3'-triphosphate. 7,8-Dihydroneopterin 3'-triphosphate + H2O <=> 2,5-Diamino-6-(5'-triphosphoryl-3',4'-trihydroxy-2'-oxopentyl)-amino-4-oxopyrimidine (R04639, EC 3.5.4.16). Catalysed by GTP cyclohydrolase IA: folE.
Step 5: 7,8-Dihydroneopterin 3'-triphosphate <=> Dihydroneopterin phosphate. Reaction R04638. No gene is listed for this step.
Step 6: Dihydroneopterin phosphate <=> 7,8-Dihydroneopterin. Reaction R04621. No gene is listed for this step.
* Alternative to steps 5-6: 7,8-Dihydroneopterin 3'-triphosphate <=> 7,8-Dihydroneopterin. 7,8-Dihydroneopterin 3'-triphosphate + 3 H2O <=> 7,8-Dihydroneopterin + 3 Orthophosphate (R04620, EC 3.1.3.1). Catalysed by alkaline phosphatase: NLG42_16270, NLG42_20520; alkaline phosphatase D: NLG42_14035, NLG42_15320.
Step 7: 7,8-Dihydroneopterin <=> 6-(Hydroxymethyl)-7,8-dihydropterin. 7,8-Dihydroneopterin <=> Glycolaldehyde + 6-(Hydroxymethyl)-7,8-dihydropterin (R03504, EC 4.1.2.25). Catalysed by 7,8-dihydroneopterin aldolase/epimerase/oxygenase: folB (NLG42_04685).
Step 8: 6-(Hydroxymethyl)-7,8-dihydropterin <=> 6-Hydroxymethyl-7,8-dihydropterin diphosphate. Reaction R03503. No gene is listed for this step.
Step 9: From the product of step 7: 6-(Hydroxymethyl)-7,8-dihydropterin <=> Dihydropteroate. 6-(Hydroxymethyl)-7,8-dihydropterin + 4-Aminobenzoate <=> Dihydropteroate + H2O (R03066, EC 2.5.1.15). Catalysed by dihydropteroate synthase: folP (NLG42_14585).
Step 10: From the product of step 8: 6-Hydroxymethyl-7,8-dihydropterin diphosphate <=> Dihydropteroate. 6-Hydroxymethyl-7,8-dihydropterin diphosphate + 4-Aminobenzoate <=> Diphosphate + Dihydropteroate (R03067, EC 2.5.1.15). Catalysed by dihydropteroate synthase: folP.
Step 11: Dihydropteroate <=> Dihydrofolate. ATP + Dihydropteroate + L-Glutamate <=> ADP + Orthophosphate + Dihydrofolate (R02237, EC 6.3.2.12, 6.3.2.17). Catalysed by dihydrofolate synthase / folylpolyglutamate synthase: NLG42_02155.
Step 12: Dihydrofolate <=> Tetrahydrofolate. Tetrahydrofolate + NAD+ <=> Dihydrofolate + NADH + H+ (R00936, EC 1.5.1.3). Catalysed by dihydrofolate reductase: NLG42_07050. Alternatively: Tetrahydrofolate + NADP+ <=> Dihydrofolate + NADPH + H+ (R00939, EC 1.5.1.3). Catalysed by dihydrofolate reductase: NLG42_07050.

KDO2-lipid A biosynthesis, Raetz pathway, LpxL-LpxM type (module M00060, partly present):
Step 1: UDP-N-acetyl-alpha-D-glucosamine <=> UDP-3-O-(3-hydroxytetradecanoyl)-N-acetylglucosamine. (3R)-3-Hydroxytetradecanoyl-[acyl-carrier protein] + UDP-N-acetyl-alpha-D-glucosamine <=> Acyl-carrier protein + UDP-3-O-(3-hydroxytetradecanoyl)-N-acetylglucosamine (R04567, EC 2.3.1.129). Catalysed by UDP-N-acetylglucosamine acyltransferase: lpxA (NLG42_02260), lpxA (NLG42_15580).
Step 2: UDP-3-O-(3-hydroxytetradecanoyl)-N-acetylglucosamine <=> UDP-3-O-(3-hydroxytetradecanoyl)-D-glucosamine. UDP-3-O-(3-hydroxytetradecanoyl)-N-acetylglucosamine + H2O <=> UDP-3-O-(3-hydroxytetradecanoyl)-D-glucosamine + Acetate (R04587, EC 3.5.1.108). Catalysed by UDP-3-O-[3-hydroxymyristoyl] N-acetylglucosamine deacetylase / 3-hydroxyacyl-[acyl-carrier-protein] dehydratase: NLG42_15575.
Step 3: UDP-3-O-(3-hydroxytetradecanoyl)-D-glucosamine <=> UDP-2,3-bis(3-hydroxytetradecanoyl)glucosamine. UDP-3-O-(3-hydroxytetradecanoyl)-D-glucosamine + (3R)-3-Hydroxytetradecanoyl-[acyl-carrier protein] <=> UDP-2,3-bis(3-hydroxytetradecanoyl)glucosamine + Acyl-carrier protein (R04550, EC 2.3.1.191). Catalysed by UDP-3-O-[3-hydroxymyristoyl] glucosamine N-acyltransferase: lpxD (NLG42_13200), lpxD (NLG42_15570), NLG42_15590.
Step 4: UDP-2,3-bis(3-hydroxytetradecanoyl)glucosamine <=> Lipid X. UDP-2,3-bis(3-hydroxytetradecanoyl)glucosamine + H2O <=> UMP + Lipid X (R04549, EC 3.6.1.54). Catalysed by UDP-2,3-diacylglucosamine hydrolase: NLG42_02870.
Step 5: UDP-2,3-bis(3-hydroxytetradecanoyl)glucosamine + Lipid X <=> Lipid A disaccharide. UDP-2,3-bis(3-hydroxytetradecanoyl)glucosamine + Lipid X <=> UDP + Lipid A disaccharide (R04606, EC 2.4.1.182). Catalysed by lipid-A-disaccharide synthase: lpxB (NLG42_06850).
Step 6: Lipid A disaccharide <=> 2,3,2'3'-Tetrakis(3-hydroxytetradecanoyl)-D-glucosaminyl-1,6-beta-D-glucosamine 1,4'-bisphosphate. ATP + Lipid A disaccharide <=> ADP + 2,3,2'3'-Tetrakis(3-hydroxytetradecanoyl)-D-glucosaminyl-1,6-beta-D-glucosamine 1,4'-bisphosphate (R04657, EC 2.7.1.130). Catalysed by tetraacyldisaccharide 4'-kinase: lpxK (NLG42_01100).
Step 7: 2,3,2'3'-Tetrakis(3-hydroxytetradecanoyl)-D-glucosaminyl-1,6-beta-D-glucosamine 1,4'-bisphosphate <=> 3-Deoxy-D-manno-octulosonyl-lipid IV(A). 2,3,2'3'-Tetrakis(3-hydroxytetradecanoyl)-D-glucosaminyl-1,6-beta-D-glucosamine 1,4'-bisphosphate + CMP-3-deoxy-D-manno-octulosonate <=> 3-Deoxy-D-manno-octulosonyl-lipid IV(A) + CMP (R04658, EC 2.4.99.12). Catalysed by 3-deoxy-D-manno-octulosonic-acid transferase: NLG42_08390.
Step 8: 3-Deoxy-D-manno-octulosonyl-lipid IV(A) <=> KDO2-lipid IVA. 3-Deoxy-D-manno-octulosonyl-lipid IV(A) + CMP-3-deoxy-D-manno-octulosonate <=> KDO2-lipid IVA + CMP (R05074, EC 2.4.99.13). Catalysed by 3-deoxy-D-manno-octulosonic-acid transferase: NLG42_08390.
Step 9: KDO2-lipid IVA <=> Lauroyl-KDO2-lipid IV(A). Dodecanoyl-[acyl-carrier protein] + KDO2-lipid IVA <=> Lauroyl-KDO2-lipid IV(A) + Acyl-carrier protein (R05146, EC 2.3.1.241). Catalysed by Kdo2-lipid IVA lauroyltransferase/acyltransferase: NLG42_20630.
Step 10: Lauroyl-KDO2-lipid IV(A) <=> KDO2-lipid A. Reaction R05075. No gene is listed for this step.

Lysine biosynthesis, succinyl-DAP pathway, aspartate => lysine (module M00016, partly present):
Step 1: L-Aspartate <=> 4-Phospho-L-aspartate. Reaction R00480 (NLG42_02580, NLG42_07170, thrA), as in step 1 of module M00527.
Step 2: 4-Phospho-L-aspartate <=> L-Aspartate 4-semialdehyde. Reaction R02291 (NLG42_06265), as in step 2 of module M00527.
Step 3: L-Aspartate 4-semialdehyde <=> (2S,4S)-4-Hydroxy-2,3,4,5-tetrahydrodipicolinate. Reaction R10147 (dapA, NLG42_18605), as in step 3 of module M00527.
Step 4: (2S,4S)-4-Hydroxy-2,3,4,5-tetrahydrodipicolinate <=> 2,3,4,5-Tetrahydrodipicolinate. Reaction R04198 (dapB, NLG42_15225), as in step 4 of module M00527. Alternatively: Reaction R04199 (dapB, NLG42_15225), as in step 4 of module M00527.
Step 5: 2,3,4,5-Tetrahydrodipicolinate <=> N-Succinyl-2-L-amino-6-oxoheptanedioate. Succinyl-CoA + 2,3,4,5-Tetrahydrodipicolinate + H2O <=> CoA + N-Succinyl-2-L-amino-6-oxoheptanedioate (R04365, EC 2.3.1.117). Catalysed by 2,3,4,5-tetrahydropyridine-2,6-dicarboxylate N-succinyltransferase: NLG42_13080.
Step 6: N-Succinyl-2-L-amino-6-oxoheptanedioate <=> N-Succinyl-LL-2,6-diaminoheptanedioate. N-Succinyl-LL-2,6-diaminoheptanedioate + 2-Oxoglutarate <=> N-Succinyl-2-L-amino-6-oxoheptanedioate + L-Glutamate (R04475, EC 2.6.1.17). Catalysed by acetylornithine/N-succinyldiaminopimelate aminotransferase: NLG42_13410, NLG42_17265.
Step 7: N-Succinyl-LL-2,6-diaminoheptanedioate <=> LL-2,6-Diaminoheptanedioate. Reaction R02734. No gene is listed for this step.
Step 8: LL-2,6-Diaminoheptanedioate <=> meso-2,6-Diaminoheptanedioate. Reaction R02735 (dapF), as in step 6 of module M00527.
Step 9: meso-2,6-Diaminoheptanedioate <=> L-Lysine. Reaction R00451 (lysA), as in step 7 of module M00527.

Riboflavin biosynthesis, plants and bacteria, GTP => riboflavin/FMN/FAD (module M00125, partly present):
Step 1: GTP <=> 2,5-Diamino-6-(5-phospho-D-ribosylamino)pyrimidin-4(3H)-one. GTP + 4 H2O <=> Formate + 2,5-Diamino-6-(5-phospho-D-ribosylamino)pyrimidin-4(3H)-one + 2 Orthophosphate (R00425, EC 3.5.4.25). Catalysed by GTP cyclohydrolase II: ribA (NLG42_21930); 3,4-dihydroxy 2-butanone 4-phosphate synthase / GTP cyclohydrolase II: ribB (NLG42_10820).
Step 2: 2,5-Diamino-6-(5-phospho-D-ribosylamino)pyrimidin-4(3H)-one <=> 5-Amino-6-(5'-phosphoribosylamino)uracil. 2,5-Diamino-6-(5-phospho-D-ribosylamino)pyrimidin-4(3H)-one + H2O <=> 5-Amino-6-(5'-phosphoribosylamino)uracil + Ammonia (R03459, EC 3.5.4.26). Catalysed by diaminohydroxyphosphoribosylaminopyrimidine deaminase / 5-amino-6-(5-phosphoribosylamino)uracil reductase: ribD (NLG42_24330).
Step 3: 5-Amino-6-(5'-phosphoribosylamino)uracil <=> 5-Amino-6-(5'-phospho-D-ribitylamino)uracil. 5-Amino-6-(5'-phospho-D-ribitylamino)uracil + NADP+ <=> 5-Amino-6-(5'-phosphoribosylamino)uracil + NADPH + H+ (R03458, EC 1.1.1.193). Catalysed by diaminohydroxyphosphoribosylaminopyrimidine deaminase / 5-amino-6-(5-phosphoribosylamino)uracil reductase: ribD.
Step 4: 5-Amino-6-(5'-phospho-D-ribitylamino)uracil <=> 5-Amino-6-(1-D-ribitylamino)uracil. Reaction R07280. No gene is listed for this step.
Step 5: New starting compound: D-Ribulose 5-phosphate <=> L-3,4-Dihydroxybutan-2-one 4-phosphate. D-Ribulose 5-phosphate <=> L-3,4-Dihydroxybutan-2-one 4-phosphate + Formate (R07281, EC 4.1.99.12). Catalysed by 3,4-dihydroxy 2-butanone 4-phosphate synthase: ribB (NLG42_18245); 3,4-dihydroxy 2-butanone 4-phosphate synthase / GTP cyclohydrolase II: ribB.
Step 6: 5-Amino-6-(1-D-ribitylamino)uracil + L-3,4-Dihydroxybutan-2-one 4-phosphate <=> 6,7-Dimethyl-8-(D-ribityl)lumazine. 5-Amino-6-(1-D-ribitylamino)uracil + L-3,4-Dihydroxybutan-2-one 4-phosphate <=> 6,7-Dimethyl-8-(D-ribityl)lumazine + 2 H2O + Orthophosphate (R04457, EC 2.5.1.78). Catalysed by 6,7-dimethyl-8-ribityllumazine synthase: ribH (NLG42_00995).
Step 7: 6,7-Dimethyl-8-(D-ribityl)lumazine <=> Riboflavin. 2 6,7-Dimethyl-8-(D-ribityl)lumazine <=> Riboflavin + 5-Amino-6-(1-D-ribitylamino)uracil (R00066, EC 2.5.1.9). Catalysed by riboflavin synthase: NLG42_03000.
Step 8: Riboflavin <=> FMN. ATP + Riboflavin <=> ADP + FMN (R00549, EC 2.7.1.26). Catalysed by riboflavin kinase / FMN adenylyltransferase: NLG42_03800.
Step 9: FMN <=> FAD. ATP + FMN <=> Diphosphate + FAD (R00161, EC 2.7.7.2). Catalysed by riboflavin kinase / FMN adenylyltransferase: NLG42_03800.

Methionine biosynthesis, aspartate => homoserine => methionine (module M00017, partly present):
Step 1: L-Aspartate <=> 4-Phospho-L-aspartate. Reaction R00480 (NLG42_02580, NLG42_07170, thrA), as in step 1 of module M00527.
Step 2: 4-Phospho-L-aspartate <=> L-Aspartate 4-semialdehyde. Reaction R02291 (NLG42_06265), as in step 2 of module M00527.
Step 3: L-Aspartate 4-semialdehyde <=> L-Homoserine. Reaction R01773 (NLG42_07170, thrA), as in step 3 of module M00018. Alternatively: Reaction R01775 (NLG42_07170, thrA), as in step 3 of module M00018.
Step 4: L-Homoserine <=> O-Succinyl-L-homoserine. Reaction R01777. No gene is listed for this step.
Step 5: O-Succinyl-L-homoserine <=> L-Cystathionine. Reaction R03260. No gene is listed for this step.
Step 6: From the product of step 3: L-Homoserine <=> O-Phospho-L-homoserine. Reaction R01771 (NLG42_13335), as in step 4 of module M00018.
Step 7: O-Phospho-L-homoserine <=> L-Cystathionine. Reaction R13363. No gene is listed for this step.
Step 8: L-Cystathionine <=> L-Homocysteine. L-Cystathionine + H2O <=> L-Homocysteine + Ammonia + Pyruvate (R01286, EC 4.4.1.13). Catalysed by cysteine-S-conjugate beta-lyase: NLG42_03500.
Step 9: L-Homocysteine <=> L-Methionine. 5-Methyltetrahydrofolate + L-Homocysteine <=> Tetrahydrofolate + L-Methionine (R00946, EC 2.1.1.13). Catalysed by 5-methyltetrahydrofolate--homocysteine methyltransferase: NLG42_07265, metH (NLG42_07275). Alternatively: 5-Methyltetrahydropteroyltri-L-glutamate + L-Homocysteine <=> Tetrahydropteroyltri-L-glutamate + L-Methionine (R04405, EC 2.1.1.14). Catalysed by 5-methyltetrahydropteroyltriglutamate--homocysteine methyltransferase: metE (NLG42_07330).

Menaquinone biosynthesis, chorismate (+ polyprenyl-PP) => menaquinol (module M00116, partly present):
Step 1: Chorismate <=> Isochorismate (R01717, EC 5.4.4.2). Catalysed by isochorismate synthase: NLG42_22690.
Step 2: Isochorismate <=> 2-Succinyl-5-enolpyruvyl-6-hydroxy-3-cyclohexene-1-carboxylate. Isochorismate + 2-Oxoglutarate <=> 2-Succinyl-5-enolpyruvyl-6-hydroxy-3-cyclohexene-1-carboxylate + CO2 (R08165, EC 2.2.1.9). Catalysed by 2-succinyl-5-enolpyruvyl-6-hydroxy-3-cyclohexene-1-carboxylate synthase: menD (NLG42_16845).
Step 3: 2-Succinyl-5-enolpyruvyl-6-hydroxy-3-cyclohexene-1-carboxylate <=> (1R,6R)-6-Hydroxy-2-succinylcyclohexa-2,4-diene-1-carboxylate. Reaction R08166. No gene is listed for this step.
Step 4: (1R,6R)-6-Hydroxy-2-succinylcyclohexa-2,4-diene-1-carboxylate <=> 2-Succinylbenzoate. Reaction R04031. No gene is listed for this step.
Step 5: 2-Succinylbenzoate <=> 2-Succinylbenzoyl-CoA. ATP + 2-Succinylbenzoate + CoA <=> AMP + Diphosphate + 2-Succinylbenzoyl-CoA (R04030, EC 6.2.1.26). Catalysed by o-succinylbenzoate---CoA ligase: NLG42_22920.
Step 6: 2-Succinylbenzoyl-CoA <=> 1,4-Dihydroxy-2-naphthoyl-CoA. 2-Succinylbenzoyl-CoA <=> 1,4-Dihydroxy-2-naphthoyl-CoA + H2O (R07263, EC 4.1.3.36). Catalysed by naphthoate synthase: NLG42_16825.
Step 7: 1,4-Dihydroxy-2-naphthoyl-CoA <=> 1,4-Dihydroxy-2-naphthoate. 1,4-Dihydroxy-2-naphthoyl-CoA + H2O <=> 1,4-Dihydroxy-2-naphthoate + CoA (R07262, EC 3.1.2.28). Catalysed by 1,4-dihydroxy-2-naphthoyl-CoA hydrolase: NLG42_22695.
Step 8: 1,4-Dihydroxy-2-naphthoate + all-trans-Polyprenyl diphosphate <=> Demethylmenaquinol. all-trans-Polyprenyl diphosphate + 1,4-Dihydroxy-2-naphthoate <=> Demethylmenaquinol + Diphosphate + CO2 (R10757, EC 2.5.1.74). Catalysed by 1,4-dihydroxy-2-naphthoate polyprenyltransferase: menA (NLG42_16820).
Step 9: Demethylmenaquinol <=> Menaquinol. Demethylmenaquinol + S-Adenosyl-L-methionine <=> Menaquinol + S-Adenosyl-L-homocysteine (R09736, EC 2.1.1.163). Catalysed by demethylmenaquinone methyltransferase / 2-methoxy-6-polyprenyl-1,4-benzoquinol methylase: ubiE (NLG42_07045).

Cobalamin biosynthesis, cobyrinate a,c-diamide => cobalamin (module M00122, partly present):
Step 1: Cob(II)yrinate a,c diamide <=> Adenosyl cobyrinate a,c diamide. 2 ATP + 2 Cob(II)yrinate a,c diamide + [Reduced NADPH---hemoprotein reductase] <=> 2 Triphosphate + 2 Adenosyl cobyrinate a,c diamide + [Oxidized NADPH---hemoprotein reductase] (R12184, EC 2.5.1.17). Catalysed by cob(I)alamin adenosyltransferase: NLG42_24065.
Step 2: Adenosyl cobyrinate a,c diamide <=> Adenosyl cobyrinate hexaamide. Reaction R05225. No gene is listed for this step.
Step 3: Adenosyl cobyrinate hexaamide <=> Adenosyl cobinamide. Reaction R07302. No gene is listed for this step.
Step 4: Adenosyl cobinamide <=> Adenosyl cobinamide phosphate. Adenosyl cobinamide + ATP <=> Adenosyl cobinamide phosphate + ADP (R05221, EC 2.7.1.156). Catalysed by adenosylcobinamide kinase / adenosylcobinamide-phosphate guanylyltransferase: cobU (NLG42_00460). Alternatively: Adenosyl cobinamide + GTP <=> Adenosyl cobinamide phosphate + GDP (R06558, EC 2.7.1.156). Catalysed by adenosylcobinamide kinase / adenosylcobinamide-phosphate guanylyltransferase: cobU.
Step 5: Adenosyl cobinamide phosphate <=> Adenosine-GDP-cobinamide. Adenosyl cobinamide phosphate + GTP <=> Adenosine-GDP-cobinamide + Diphosphate (R05222, EC 2.7.7.62). Catalysed by adenosylcobinamide kinase / adenosylcobinamide-phosphate guanylyltransferase: cobU.
Step 6: New starting compound: Dimethylbenzimidazole <=> N1-(5-Phospho-alpha-D-ribosyl)-5,6-dimethylbenzimidazole. Nicotinate D-ribonucleotide + Dimethylbenzimidazole <=> Nicotinate + N1-(5-Phospho-alpha-D-ribosyl)-5,6-dimethylbenzimidazole + H+ (R04148, EC 2.4.2.21). Catalysed by nicotinate-nucleotide--dimethylbenzimidazole phosphoribosyltransferase: cobT (NLG42_00465).
Step 7: N1-(5-Phospho-alpha-D-ribosyl)-5,6-dimethylbenzimidazole <=> alpha-Ribazole. N1-(5-Phospho-alpha-D-ribosyl)-5,6-dimethylbenzimidazole + H2O <=> alpha-Ribazole + Orthophosphate (R04594, EC 3.1.3.73). Catalysed by alpha-ribazole phosphatase: cobC (NLG42_00475).
Step 8: Adenosine-GDP-cobinamide + alpha-Ribazole <=> Cobamide coenzyme. Cobamide coenzyme + GMP <=> Adenosine-GDP-cobinamide + alpha-Ribazole (R05223, EC 2.7.8.26). Catalysed by adenosylcobinamide-GDP ribazoletransferase: NLG42_00470.

Siroheme biosynthesis, glutamyl-tRNA => siroheme (module M00846, partly present):
Step 1: L-Glutamyl-tRNA(Glu) <=> (S)-4-Amino-5-oxopentanoate. Reaction R04109 (hemA), as in step 2 of module M00121.
Step 2: (S)-4-Amino-5-oxopentanoate <=> 5-Aminolevulinate. Reaction R02272 (hemL), as in step 3 of module M00121.
Step 3: 5-Aminolevulinate <=> Porphobilinogen. Reaction R00036 (hemB), as in step 4 of module M00121.
Step 4: Porphobilinogen <=> Hydroxymethylbilane. Reaction R00084 (hemC), as in step 5 of module M00121.
Step 5: Hydroxymethylbilane <=> Uroporphyrinogen III. Reaction R03165 (NLG42_02690, NLG42_04365), as in step 6 of module M00121.
Step 6: Uroporphyrinogen III <=> Precorrin 2. 2 S-Adenosyl-L-methionine + Uroporphyrinogen III <=> 2 S-Adenosyl-L-homocysteine + Precorrin 2 (R03194, EC 2.1.1.107). Catalysed by uroporphyrin-III C-methyltransferase: cobA (NLG42_07250), cobA (NLG42_22295).
Step 7: Precorrin 2 <=> Sirohydrochlorin. Precorrin 2 + NAD+ <=> Sirohydrochlorin + NADH + H+ (R03947, EC 1.3.1.76). Catalysed by precorrin-2 dehydrogenase: NLG42_07255.
Step 8: Sirohydrochlorin <=> Siroheme. Reaction R02864. No gene is listed for this step.

NAD biosynthesis, tryptophan => quinolinate => NAD (module M00912, partly present):
Step 1: L-Tryptophan <=> L-Formylkynurenine. L-Tryptophan + Oxygen <=> L-Formylkynurenine (R00678, EC 1.13.11.11). Catalysed by tryptophan 2,3-dioxygenase: NLG42_03620.
Step 2: L-Formylkynurenine <=> L-Kynurenine. Reaction R01959. No gene is listed for this step.
Step 3: L-Kynurenine <=> 3-Hydroxy-L-kynurenine. L-Kynurenine + Oxygen + NADPH + H+ <=> 3-Hydroxy-L-kynurenine + NADP+ + H2O (R01960, EC 1.14.13.9). Catalysed by kynurenine 3-monooxygenase: NLG42_02360.
Step 4: 3-Hydroxy-L-kynurenine <=> 3-Hydroxyanthranilate. 3-Hydroxy-L-kynurenine + H2O <=> 3-Hydroxyanthranilate + L-Alanine (R02668, EC 3.7.1.3). Catalysed by kynureninase: kynU (NLG42_02410).
Step 5: 3-Hydroxyanthranilate <=> 2-Amino-3-carboxymuconate semialdehyde. 3-Hydroxyanthranilate + Oxygen <=> 2-Amino-3-carboxymuconate semialdehyde (R02665, EC 1.13.11.6). Catalysed by 3-hydroxyanthranilate 3,4-dioxygenase: NLG42_05740.
Step 6: 2-Amino-3-carboxymuconate semialdehyde <=> Quinolinate. Quinolinate + H2O <=> 2-Amino-3-carboxymuconate semialdehyde (R04293). Non-enzymatic.
Step 7: Quinolinate <=> Nicotinate D-ribonucleotide. Reaction R03348 (nadC), as in step 3 of module M00115.
Step 8: Nicotinate D-ribonucleotide <=> Deamino-NAD+. Reaction R03005 (nadD), as in step 4 of module M00115.
Step 9: Deamino-NAD+ <=> NAD+. Reaction R00189 (nadE), as in step 5 of module M00115.

Thiamine biosynthesis, prokaryotes, AIR (+ DXP/tyrosine) => TMP/TPP (module M00127, partly present):
Step 1: Sulfur-carrier protein <=> Adenylyl-[sulfur-carrier protein]. Reaction R07459. No gene is listed for this step.
